One subsystem of AGORA2 Escherichia coli KTE9, a genome-scale metabolic model of Escherichia coli KTE9, version 2.01: 30 reactions and 47 genes.

1. 2-dehydro-3-deoxy-D-pentonate aldolase
   2-Dehydro-3-deoxy-L-pentonate <=> glycolaldehyde + Pyruvate  (cytosol)
   Genes: WP_001198717.1

2. 2-Dehydro-3-deoxy-D-fuconate glycolaldehyde
   2-Dehydro-3-deoxy-D-fuconate <=> (R)-lactaldehyde + Pyruvate  (cytosol)
   Genes: WP_001198717.1

3. lacaldehyde reductase (R-propane-1,2-diol forming), EC 1.1.1.77
   H+ + (R)-lactaldehyde + NADH <=> (R)-propane-1,2-diol + NAD+  (cytosol)
   Genes: WP_000013598.1 or WCK_RS05250

4. Lacaldehyde reductase (R-propane-1,2-diol forming), NADPH, EC 1.1.1.21
   H+ + (R)-lactaldehyde + NADPH <=> (R)-propane-1,2-diol + NADP+  (cytosol)
   Genes: WCK_RS09170

5. arabinose-5-phosphate isomerase, EC 5.3.1.13
   D-ribulose 5-phosphate(2-) <=> D-Arabinose 5-phosphate  (cytosol)
   Genes: (WCK_RS04355 or WCK_RS03120) or WCK_RS05035

6. ATP:D-arabinose 5-phosphotransferase
   D-Arabinose + ATP <=> ADP + D-Arabinose 5-phosphate + H+  (cytosol)
   Genes: WCK_RS00530

7. altronate hydrolase, EC 4.2.1.7
   D-Altronate => 2-Dehydro-3-deoxy-D-gluconate + H2O  (cytosol)
   Genes: WCK_RS03615 or WP_001199382.1

8. 2-dehydro-3-deoxygluconokinase, EC 2.7.1.178, 2.7.1.45
   2-Dehydro-3-deoxy-D-gluconate + ATP => 2-Dehydro-3-deoxy-D-gluconate 6-phosphate + ADP + H+  (cytosol)
   Genes: WCK_RS01455

9. 2-deoxy-D-gluconate 3-dehydrogenase
   2-Dehydro-3-deoxy-D-gluconate + NAD+ <=> 2,5-Diketo-3-deoxy-D-gluconate + H+ + NADH  (cytosol)
   Genes: WCK_RS05040 or WP_000603518.1

10. L-arabinose isomerase, EC 5.3.1.4
   L-arabinose <=> L-Ribulose  (cytosol)
   Genes: (WCK_RS19120 or WP_000151726.1) or (WCK_RS08970 or WCK_RS11170 or WP_001170697.1)

11. 2-deoxy-D-gluconate 3-dehydrogenase
   2-Deoxy-D-gluconate + NAD+ <=> 3-Dehydro-2-deoxy-D-gluconate + H+ + NADH  (cytosol)
   Genes: WP_000603518.1 or WCK_RS05040

12. D ribose aldose ketose isomerase
   D-ribose <=> D-ribulose  (cytosol)
   Genes: WCK_RS13280

13. L-Galactono-1,4-lactone:oxygen 3-oxidoreductase
   L-Galactono-1,4-lactone + O2 <=> L-ascorbate + Hydrogen peroxide + H+  (cytosol)
   Genes: WP_000853959.1

14. D-Galactono-1,4-lactone hydroxyacylhydrolase
   gamma-D-Galactonolactone + H2O <=> D-Galactonate + H+  (cytosol)
   Genes: WP_000635534.1

15. ATP:D-galacturonate 1-phosphotransferase
   ATP + D-Galacturonate <=> ADP + D-Galacturonate 1-phosphate  (cytosol)
   Genes: WP_001295424.1

16. glucuronate isomerase (D-glucuronate), EC 5.3.1.12
   D-glucuronate <=> D-Fructuronate  (cytosol)
   Genes: WP_000187442.1 or WCK_RS03610

17. Mannonate oxidoreductase, EC 1.1.1.57
   D-Mannonate + NAD+ <=> D-Fructuronate + H+ + NADH  (cytosol)
   Genes: (WCK_RS11625 or WCK_RS19880) or WP_000208190.1

18. glucuronate isomerase (D-galacturonate), EC 5.3.1.12
   D-Galacturonate <=> D-Tagaturonate  (cytosol)
   Genes: WCK_RS03610 or WP_000187442.1

19. tagaturonate reductase, EC 1.1.1.58
   D-Altronate + NAD+ <=> H+ + NADH + D-Tagaturonate  (cytosol)
   Genes: WCK_RS11760 or WP_001578362.1

20. 3-keto-L-gulonate 6-phosphate decarboxylase, EC 4.1.1.85
   3-keto-L-gulonate-6-phosphate + H+ => CO2 + L-Xylulose 5-phosphate  (cytosol)
   Genes: WCK_RS20350

21. L-ribulose-5-phosphate 3-epimerase, EC 5.1.3.22, 5.-.-.-
   L-Ribulose 5-phosphate <=> L-Xylulose 5-phosphate  (cytosol)
   Genes: 1169329.3.4236_38.peg

22. D-mannonate hydrolyase, EC 4.2.1.8
   D-Mannonate => 2-Dehydro-3-deoxy-D-gluconate + H2O  (cytosol)
   Genes: WP_000438582.1 or WCK_RS19885

23. ATP:D-ribulose-5-phosphate 1-phosphotransferase, EC 2.7.1.19
   ATP + D-ribulose 5-phosphate(2-) <=> ADP + H+ + D-Ribulose 1,5-bisphosphate  (cytosol)
   Genes: WP_001274675.1 or WCK_RS19515

24. L-ribulose-phosphate 4-epimerase, EC 5.1.3.4
   L-Ribulose 5-phosphate <=> D-xylulose 5-phosphate(2-)  (cytosol)
   Genes: WCK_RS19125 or WP_001577594.1 or WP_000888679.1

25. Rhamnulokinase, EC 2.7.1.5
   ATP + L-xylulose <=> ADP + H+ + L-Xylulose 1-phosphate  (cytosol)
   Genes: WCK_RS21845 or WP_001577455.1

26. UDP-glucose 4,6-hydro-lyase (UDP-4-dehydro-6-deoxy-D-glucose-forming)
   UDPglucose <=> H2O + UDP-4-dehydro-6-deoxy-D-glucose  (cytosol)
   Genes: WP_000438582.1 or WCK_RS19885

27. UDPglucoseNAD+ oxidoreductase, EC 1.1.1.22
   H2O + 2 NAD+ + UDPglucose <=> 3 H+ + 2 NADH + UDP-D-glucuronate  (cytosol)
   Genes: WP_001578575.1 or WCK_RS09050

28. xylose isomerase, EC 5.3.1.5
   aldehydo-D-xylose <=> D-xylulose  (cytosol)
   Genes: (WP_001149573.1 or WCK_RS01260) or (WCK_RS21210 or WP_000789988.1)

29. 3-Dehydro-L-gulonate:NAD+ 2-oxidoreductase, EC 1.1.1.130
   3-dehydro-L-gulonate + NADP+ <=> (4R,5S)-4,5,6-trihydroxy-2,3-dioxohexanoate + H+ + NADPH  (cytosol)
   Genes: WCK_RS01210 or WCK_RS01210

30. 2,3 dioxo-L-gulonate reductase, EC 1.1.1.-
   (4R,5S)-4,5,6-trihydroxy-2,3-dioxohexanoate + H+ + NADH => 3-dehydro-L-gulonate + NAD+  (cytosol)
   Genes: WCK_RS01210 or WCK_RS01210

Genes: WP_001198717.1, WCK_RS01210, WCK_RS04355, WCK_RS03120, WCK_RS05035, WCK_RS03615, WP_001199382.1, WCK_RS00530, WCK_RS19120, WP_000151726.1, WCK_RS08970, WCK_RS11170, WP_001170697.1, WCK_RS01455, WCK_RS05040, WP_000603518.1, WCK_RS13280, WP_000853959.1, WP_000635534.1, WP_001295424.1, WP_000187442.1, WCK_RS03610, WCK_RS20350, WP_000013598.1, WCK_RS05250, WCK_RS09170, WCK_RS11625, WCK_RS19880, WP_000208190.1, WP_000438582.1, WCK_RS19885, WP_001274675.1, WCK_RS19515, 1169329.3.4236_38.peg, WCK_RS19125, WP_001577594.1, WP_000888679.1, WCK_RS21845, WP_001577455.1, WCK_RS11760, WP_001578362.1, WP_001578575.1, WCK_RS09050, WP_001149573.1, WCK_RS01260, WCK_RS21210, WP_000789988.1

Subsystem: Pentose and glucuronate interconversions